One subsystem of Model Exported from COBRA Toolbox (emilpaulitz/PCM), a genome-scale metabolic model of an organism or community that the file does not name: 8 reactions and 8 genes.

1. 13-lipoperoxidase, EC 1.13.11.12
   O2, oxygen [chloroplast] + [FA0101] FA 18:3(9Z,12Z,15Z) [chloroplastMembrane] => [FA0200] FA 18:3;O2 [(9Z,11E,15Z)-(13S)-Hydroperoxyoctadeca-9,11,15-trienoate] [chloroplastMembrane]
   Genes: ATBay_0_1G60530

2. Allene oxide synthase, EC 4.2.1.92
   [FA0200] FA 18:3;O2 [(9Z,11E,15Z)-(13S)-Hydroperoxyoctadeca-9,11,15-trienoate] [chloroplastMembrane] => [FA0200] FA 18:4;O [(9Z)-(13S)-12,13-Epoxyoctadeca-9,11,15-trienoate] [chloroplastMembrane] + H2O, water [chloroplast]
   Genes: ATBay_0_1G22280

3. Allene oxide cyclase, EC 5.3.99.6
   [FA0200] FA 18:4;O [(9Z)-(13S)-12,13-Epoxyoctadeca-9,11,15-trienoate] => [FA0201] FA 18:4;O [(15Z)-12-Oxophyto-10,15-dienoate]  (chloroplastMembrane)
   Genes: ATBay_0_3G34810

4. Allene oxide cyclase, EC 5.3.99.6
   [FA0200] FA 18:4;O [(9Z)-(13S)-12,13-Epoxyoctadeca-9,11,15-trienoate] => [FA0201] FA 18:4;O [(15Z)-12-Oxophyto-10,15-dienoate]  (chloroplastMembrane)
   Genes: ATBay_0_3G34820

5. Allene oxide cyclase, EC 5.3.99.6
   [FA0200] FA 18:4;O [(9Z)-(13S)-12,13-Epoxyoctadeca-9,11,15-trienoate] => [FA0201] FA 18:4;O [(15Z)-12-Oxophyto-10,15-dienoate]  (chloroplastMembrane)
   Genes: ATBay_0_3G34830

6. Allene oxide synthase, EC 4.2.1.92
   [FA0200] FA 18:3;O2 [(9Z,11E,15Z)-(13S)-Hydroperoxyoctadeca-9,11,15-trienoate] [chloroplastMembrane] => [FA0200] FA 18:4;O [(9Z)-(13S)-12,13-Epoxyoctadeca-9,11,15-trienoate] [chloroplastMembrane] + H2O, water [chloroplast]
   Genes: ATBay_0_5G41750

7. 13-lipoperoxidase, EC 1.13.11.12
   O2, oxygen [chloroplast] + [FA0101] FA 18:3(9Z,12Z,15Z) [chloroplastMembrane] => [FA0200] FA 18:3;O2 [(9Z,11E,15Z)-(13S)-Hydroperoxyoctadeca-9,11,15-trienoate] [chloroplastMembrane]
   Genes: ATBay_0_1G65260

8. 13-lipoperoxidase, EC 1.13.11.12
   O2, oxygen [chloroplast] + [FA0101] FA 18:3(9Z,12Z,15Z) [chloroplastMembrane] => [FA0200] FA 18:3;O2 [(9Z,11E,15Z)-(13S)-Hydroperoxyoctadeca-9,11,15-trienoate] [chloroplastMembrane]
   Genes: ATBay_0_3G41460

Genes: ATBay_0_1G22280, ATBay_0_5G41750, ATBay_0_3G34810, ATBay_0_3G34820, ATBay_0_3G34830, ATBay_0_1G60530, ATBay_0_1G65260, ATBay_0_3G41460

Subsystem: oxylipin metabolism